One subsystem of Core_model_1_0_0_alpha (Subasree514/Flux_Simulations), a genome-scale metabolic model of an organism or community that the file does not name: 3 reactions.

reaction | equation | compartment | EC | gene rule | PMID
6.3.2.2-glutamate—cysteine ligase | L-Cysteine + L-Glutamate + ATP => Gamma-glutamylcysteine + ADP + H+ + Pi | plastid | - | - | -
6.3.2.3-glutathione synthase | Gamma-glutamylcysteine + ATP + Glycine => GSH + ADP + H+ + Pi | plastid | - | - | -
6.3.2.3-glutathione synthase | Gamma-glutamylcysteine + ATP + Glycine => GSH + ADP + H+ + Pi | cytoplasm | - | - | -

Subsystem: glutathione biosynthesis